Organism: Saccharomyces cerevisiae S288C
Source: YMDB

Reactions of these enzymes among the pathway's metabolites
1. PA(10:0/12:0) + Hydrogen Ion + Cytidine triphosphate => Pyrophosphate + CDP-DG(10:0/12:0); enzyme: Phosphatidate cytidylyltransferase (CDS1), Phosphatidate cytidylyltransferase, mitochondrial (TAM41)
2. CDP-DG(10:0/12:0) + Glycerol 3-phosphate => PGP(16:0/16:0) + Hydrogen Ion + Cytidine monophosphate; enzyme: CDP-diacylglycerol--glycerol-3-phosphate 3-phosphatidyltransferase (PGS1)
3. PGP(16:0/16:0) + water => phosphate + PG(16:0/16:0); enzyme: Phosphatidylglycerophosphatase GEP4, mitochondrial (GEP4)
4. PG(16:0/16:0) + CDP-DG(18:0/24:0) => Cytidine monophosphate + Hydrogen Ion + CL(10:0/12:0/18:0/24:0); enzyme: Cardiolipin synthase (CRD1)
5. CL(10:0/12:0/18:0/24:0) => 1-MLCL(0:0/12:0/18:0/24:0); enzyme: Cld1p (N1P9W4)
6. 2-MLCL(12:0/18:0/24:0/0:0) => CL(10:0/12:0/18:0/24:0); enzyme: Taz1p (N1NWI7)

Proteins
Probable 1-acyl-sn-glycerol-3-phosphate acyltransferase (SLC1, YDL052C, P33333); Glycerol-3-phosphate O-acyltransferase 1 (GPT1, YBL011W, P32784); Glycerol-3-phosphate O-acyltransferase 2 (GPT2, YKR067W, P36148); Lysophospholipid acyltransferase (ALE1, YOR175C, Q08548); CDP-diacylglycerol--glycerol-3-phosphate 3-phosphatidyltransferase (PGS1, YCL004W, P25578); Phosphatidate cytidylyltransferase (CDS1, YBR029C, P38221); Cardiolipin synthase (CRD1, YDL142C, Q07560); Lipase 5 (TGL5, YOR081C, Q12043); Lipase 4 (TGL4, YKR089C, P36165); Phosphatidylglycerophosphatase GEP4, mitochondrial (GEP4, YHR100C, P38812); Taz1p (N1NWI7); Cld1p (N1P9W4); Mitochondrial distribution and morphology protein 35 (MDM35, YKL053C-A, O60200); Mitochondrial distribution and morphology protein 10 (MDM10, YAL010C, P18409); Maintenance of mitochondrial morphology protein 1 (MMM1, YLL006W, P41800); Mitochondrial distribution and morphology protein 34 (MDM34, YGL219C, P53083); Phosphatidate cytidylyltransferase, mitochondrial (TAM41, YGR046W, P53230); Protein UPS1, mitochondrial (UPS1, YLR193C, Q05776); Lysophosphatidic acid:oleoyl-CoA acyltransferase 1 (LOA1, YPR139C, Q06508); Mitochondrial distribution and morphology protein 12 (MDM12, YOL009C, Q92328)

Metabolites
Coenzyme A; Glycerol 3-phosphate; Pyrophosphate; LPA(16:0/0:0); Cytidine triphosphate; Palmityl-CoA; Dihydroxyacetone phosphate; Cytidine monophosphate; NADPH; NADP; hexadec-2-enoyl-CoA; palmitoyl-CoA; hydron; water; phosphate; PA(16:0/16:1(9Z)); CL(10:0/12:0/18:0/24:0); 1-MLCL(0:0/12:0/18:0/24:0); 2-MLCL(12:0/18:0/24:0/0:0); CDP-DG(10:0/12:0); CDP-DG(18:0/24:0); PA(10:0/12:0); PGP(16:0/16:0); PG(16:0/16:0); Glycerone phosphate

Pathway: Cardiolipin Biosynthesis CL(10:0/12:0/18:0/24:0) (PW003854)